Pathway: Nucleotide metabolism - Buchnera aphidicola Ua (Uroleucon ambrosiae)
KEGG pathway buh01232
Organism: Buchnera aphidicola Ua (Uroleucon ambrosiae) (Prokaryotes > Bacteria > Enterobacteria > Buchnera)
The steps and any description are KEGG's general ones. This genome's genes are matched to them by orthology.
Class: Pathway map

Deoxyribonucleotide biosynthesis, ADP/GDP/CDP/UDP => dATP/dGTP/dCTP/dUTP (module M00053, partly present):
1) ADP => dADP. dADP + Thioredoxin disulfide + H2O <=> Thioredoxin + ADP (R02017, EC 1.17.4.1). Catalysed by ribonucleoside-diphosphate reductase alpha chain: nrdA (BUAMB_167); ribonucleoside-diphosphate reductase beta chain: nrdB (BUAMB_166).
2) dADP <=> dATP. Reaction R01137. No gene is listed for this step.
3) New starting compound: GDP => dGDP. dGDP + Thioredoxin disulfide + H2O <=> GDP + Thioredoxin (R02019, EC 1.17.4.1). Catalysed by ribonucleoside-diphosphate reductase alpha chain: nrdA; ribonucleoside-diphosphate reductase beta chain: nrdB.
4) dGDP <=> dGTP. Reaction R01857. No gene is listed for this step.
5) New starting compound: CDP => dCDP. dCDP + Thioredoxin disulfide + H2O <=> Thioredoxin + CDP (R02024, EC 1.17.4.1). Catalysed by ribonucleoside-diphosphate reductase alpha chain: nrdA; ribonucleoside-diphosphate reductase beta chain: nrdB.
6) dCDP <=> dCTP. Reaction R02326. No gene is listed for this step.
7) New starting compound: UDP <=> dUDP. dUDP + Thioredoxin disulfide + H2O <=> Thioredoxin + UDP (R02018, EC 1.17.4.1). Catalysed by ribonucleoside-diphosphate reductase alpha chain: nrdA; ribonucleoside-diphosphate reductase beta chain: nrdB.
8) dUDP <=> dUTP. Reaction R02331. No gene is listed for this step.

Pyrimidine deoxyribonucleotide biosynthesis, UDP => dTTP (module M00938, partly present):
1) UDP <=> dUDP. Reaction R02018 (nrdA, nrdB), as in step 7 of module M00053.
2) dUDP <=> dUTP. Reaction R02331. No gene is listed for this step.
3) dUTP => dUMP. dUTP + H2O <=> dUMP + Diphosphate (R02100, EC 3.6.1.23). Catalysed by dUTP diphosphatase: dut (BUAMB_534).
4) dUMP => dTMP. dUMP + 5,10-Methylenetetrahydrofolate <=> Dihydrofolate + dTMP (R02101, EC 2.1.1.45). Catalysed by thymidylate synthase: thyA (BUAMB_415).
5) dTMP => dTDP. ATP + dTMP <=> ADP + dTDP (R02094, EC 2.7.4.9). Catalysed by dTMP kinase: tmk (BUAMB_332).
6) dTDP <=> dTTP. Reaction R02093. No gene is listed for this step.

Adenine ribonucleotide biosynthesis, IMP => ADP,ATP (module M00049, partly present):
1) IMP => N6-(1,2-Dicarboxyethyl)-AMP. GTP + IMP + L-Aspartate <=> GDP + Orthophosphate + N6-(1,2-Dicarboxyethyl)-AMP (R01135, EC 6.3.4.4). Catalysed by adenylosuccinate synthase: purA (BUAMB_540).
2) N6-(1,2-Dicarboxyethyl)-AMP => AMP. N6-(1,2-Dicarboxyethyl)-AMP <=> Fumarate + AMP (R01083, EC 4.3.2.2). Catalysed by adenylosuccinate lyase: purB (BUAMB_245).
3) AMP <=> ADP. ATP + AMP <=> 2 ADP (R00127, EC 2.7.4.3). Catalysed by adenylate kinase: adk (BUAMB_459).
4) ADP <=> ATP. Reaction R00331. No gene is listed for this step.

Pyrimidine ribonucleotide biosynthesis, UMP => UDP/UTP,CDP/CTP (module M00052, partly present):
1) UMP <=> UDP. ATP + UMP <=> ADP + UDP (R00158, EC 2.7.4.22). Catalysed by uridylate kinase: pyrH (BUAMB_215).
2) UDP <=> UTP. Reaction R00156. No gene is listed for this step.
3) UTP => CTP. ATP + UTP + Ammonia <=> ADP + Orthophosphate + CTP (R00571, EC 6.3.4.2). Catalysed by CTP synthase: pyrG (BUAMB_392). Alternatively: ATP + UTP + L-Glutamine + H2O <=> ADP + Orthophosphate + CTP + L-Glutamate (R00573, EC 6.3.4.2). Catalysed by CTP synthase: pyrG.
4) CTP <=> CDP. Reaction R00570. No gene is listed for this step.

Further reactions:
Inosine <=> Hypoxanthine. Inosine + Orthophosphate <=> Hypoxanthine + alpha-D-Ribose 1-phosphate (R01863, EC 2.4.2.1). Catalysed by purine-nucleoside phosphorylase: deoD (BUAMB_515).
GMP <=> GDP. ATP + GMP <=> ADP + GDP (R00332, EC 2.7.4.8). Catalysed by guanylate kinase: gmk (BUAMB_409).
Guanosine <=> Guanine. Guanosine + Orthophosphate <=> Guanine + alpha-D-Ribose 1-phosphate (R02147, EC 2.4.2.1). Catalysed by purine-nucleoside phosphorylase: deoD.
Hypoxanthine => IMP. IMP + Diphosphate <=> Hypoxanthine + 5-Phospho-alpha-D-ribose 1-diphosphate (R01132, EC 2.4.2.8). Catalysed by hypoxanthine phosphoribosyltransferase: hpt (BUAMB_183).
GMP => IMP. IMP + Ammonia + NADP+ <=> GMP + NADPH + H+ (R01134, EC 1.7.1.7). Catalysed by GMP reductase: guaC (BUAMB_189).
Deoxyguanosine <=> Guanine. Deoxyguanosine + Orthophosphate <=> Guanine + 2-Deoxy-D-ribose 1-phosphate (R01969, EC 2.4.2.1). Catalysed by purine-nucleoside phosphorylase: deoD.
Guanine => GMP. GMP + Diphosphate <=> Guanine + 5-Phospho-alpha-D-ribose 1-diphosphate (R01229, EC 2.4.2.22, 2.4.2.8). Catalysed by hypoxanthine phosphoribosyltransferase: hpt; xanthine phosphoribosyltransferase: gpt (BUAMB_234).
dGMP <=> dGDP. ATP + dGMP <=> ADP + dGDP (R02090, EC 2.7.4.8). Catalysed by guanylate kinase: gmk.
dUMP => dUDP. ATP + dUMP <=> ADP + dUDP (R02098, EC 2.7.4.9). Catalysed by dTMP kinase: tmk.
dCTP => dUTP. dCTP + H2O <=> dUTP + Ammonia (R02325, EC 3.5.4.13). Catalysed by dCTP deaminase: dcd (BUAMB_103).
Adenosine <=> Adenine. Adenosine + Orthophosphate <=> Adenine + alpha-D-Ribose 1-phosphate (R01561, EC 2.4.2.1). Catalysed by purine-nucleoside phosphorylase: deoD.
Xanthine => Xanthosine 5'-phosphate. Xanthosine 5'-phosphate + Diphosphate <=> Xanthine + 5-Phospho-alpha-D-ribose 1-diphosphate (R02142, EC 2.4.2.22, 2.4.2.8). Catalysed by hypoxanthine phosphoribosyltransferase: hpt; xanthine phosphoribosyltransferase: gpt.
Xanthosine <=> Xanthine. Xanthosine + Orthophosphate <=> Xanthine + alpha-D-Ribose 1-phosphate (R02297, EC 2.4.2.1). Catalysed by purine-nucleoside phosphorylase: deoD.
Deoxyinosine <=> Hypoxanthine. Deoxyinosine + Orthophosphate <=> Hypoxanthine + 2-Deoxy-D-ribose 1-phosphate (R02748, EC 2.4.2.1). Catalysed by purine-nucleoside phosphorylase: deoD.
dAMP <=> dADP. ATP + dAMP <=> ADP + dADP (R01547, EC 2.7.4.3). Catalysed by adenylate kinase: adk.
Deoxyadenosine <=> Adenine. Deoxyadenosine + Orthophosphate <=> Adenine + 2-Deoxy-D-ribose 1-phosphate (R02557, EC 2.4.2.1). Catalysed by purine-nucleoside phosphorylase: deoD.
